S98_minglc_871_04-11-2021 (andreas-wagner-uzh/community-assembly-2022): Transport (part 3 of 3)
Organism: an organism or community that the file does not name
775 reactions.
The model file names no subsystems; reactions are grouped by the subsystem or pathway that their identifiers have in BiGG, VMH, KEGG or MetaCyc, so a group may be only a fragment of its pathway.

531. T_ECOLI_1589_METSOX2abcpp
   H2O [cytosol] + ATP [cytosol] + metsox-R-L [periplasm] → ADP [cytosol] + Phosphate [cytosol] + H+ [cytosol] + metsox-R-L [cytosol]

532. L-methionine R-oxide transport via ABC system (periplasm)
   H2O [cytosol] + ATP [cytosol] + metsox-R-L [periplasm] → ADP [cytosol] + Phosphate [cytosol] + H+ [cytosol] + L-methionine-R-sulfoxide; C15998 [cytosol]

533. ijo1366_T_ECOLI_2057_UDPGtex
   udpg [extracellular space] ⇌ udpg [periplasm]

534. ijo1366_T_ECOLI_1832_GTHRDtex
   gthrd [extracellular space] ⇌ gthrd [periplasm]

535. ijo1366_T_ECOLI_1571_GTHRDabcpp
   H2O [cytosol] + ATP [cytosol] + gthrd [periplasm] → ADP [cytosol] + Phosphate [cytosol] + GSH [cytosol] + H+ [cytosol]

536. ijo1366_T_ECOLI_1570_GTHRDabc2pp
   H2O [cytosol] + ATP [cytosol] + GSH [cytosol] → ADP [cytosol] + Phosphate [cytosol] + gthrd [periplasm] + H+ [cytosol]

537. ijo1366_T_ECOLI_1941_MALTTRtexi
   malttr [extracellular space] → malttr [periplasm]

538. ijo1366_T_ECOLI_1585_MALTTRabcpp
   H2O [cytosol] + ATP [cytosol] + malttr [periplasm] → ADP [cytosol] + Phosphate [cytosol] + H+ [cytosol] + malttr [cytosol]

539. T_ECOLI_282_DM_AACALD
   aacald [cytosol] → aacald [extracellular space]

540. ijo1366_T_ECOLI_1490_ALLtex
   all-D [extracellular space] ⇌ all-D [periplasm]

541. ijo1366_T_ECOLI_1491_ALLabcpp
   H2O [cytosol] + ATP [cytosol] + all-D [periplasm] → ADP [cytosol] + Phosphate [cytosol] + H+ [cytosol] + all-D [cytosol]

542. T_ECOLI_1783_GALCTNLtex
   galctn-L [extracellular space] ⇌ galctn-L [periplasm]

543. T_ECOLI_1784_GALCTNLt2pp
   H+ [periplasm] + galctn-L [periplasm] → H+ [cytosol] + galctn-L [cytosol]

544. ijo1366_T_ECOLI_1465_ACSERtpp
   O-Acetyl-L-serine [cytosol] → acser [periplasm]

545. ijo1366_T_ECOLI_2045_TREtex
   tre [extracellular space] ⇌ tre [periplasm]

546. ijo1366_T_ECOLI_2003_TREptspp
   Phosphoenolpyruvate [cytosol] + tre [periplasm] → Pyruvate [cytosol] + tre6p [cytosol]

547. ijo1366_T_ECOLI_1816_GLYBtex
   glyb [extracellular space] ⇌ glyb [periplasm]

548. ijo1366_T_ECOLI_1568_GLYBabcpp
   H2O [cytosol] + ATP [cytosol] + glyb [periplasm] → ADP [cytosol] + Phosphate [cytosol] + H+ [cytosol] + glyb [cytosol]

549. ijo1366_T_ECOLI_1817_GLYBt2pp
   H+ [periplasm] + glyb [periplasm] → H+ [cytosol] + glyb [cytosol]

550. ijo1366_ECOLI_1579_LIPACabcpp_nottransport
   H2O [cytosol] + ATP [cytosol] + Cold adapted KDO(2)-lipid (A) [cytosol] → ADP [cytosol] + Phosphate [cytosol] + H+ [cytosol] + lipa_cold [periplasm]

551. ECOLI_1931_CLIPAtex_nottransport
   lipa_cold [periplasm] → lipa_cold [extracellular space]

552. Cold lipid A transport via ABC system (periplasm to extracellular)
   H2O [cytosol] + ATP [cytosol] + lipa_cold [periplasm] → ADP [cytosol] + Phosphate [cytosol] + H+ [cytosol] + lipa_cold [extracellular space]

553. ijo1366_T_ECOLI_1741_FE3HOXtonex
   H+ [periplasm] + fe3hox [extracellular space] → H+ [cytosol] + fe3hox [periplasm]

554. ijo1366_T_ECOLI_1555_FE3HOXabcpp
   H2O [cytosol] + ATP [cytosol] + fe3hox [periplasm] → ADP [cytosol] + Phosphate [cytosol] + H+ [cytosol] + fe3hox [cytosol]

555. ijo1366_T_ECOLI_1869_PIt2rpp
   Phosphate [periplasm] + H+ [periplasm] ⇌ Phosphate [cytosol] + H+ [cytosol]

556. ijo1366_T_ECOLI_2006_PItex
   pi [extracellular space] ⇌ Phosphate [periplasm]

557. ijo1366_T_ECOLI_1939_MALTHXtexi
   malthx [extracellular space] → malthx [periplasm]

558. ijo1366_T_ECOLI_1583_MALTHXabcpp
   H2O [cytosol] + ATP [cytosol] + malthx [periplasm] → ADP [cytosol] + Phosphate [cytosol] + H+ [cytosol] + Maltohexaose [cytosol]

559. ijo1366_T_ECOLI_1688_CYTDtex
   cytd [extracellular space] ⇌ cytd [periplasm]

560. ijo1366_T_ECOLI_1690_CYTDt2rpp
   H+ [periplasm] + cytd [periplasm] ⇌ H+ [cytosol] + cytd [cytosol]

561. ijo1366_T_ECOLI_1689_CYTDt2pp
   H+ [periplasm] + cytd [periplasm] → H+ [cytosol] + cytd [cytosol]

562. ijo1366_T_ECOLI_1495_ANHGMtex
   anhgm [extracellular space] ⇌ anhgm [periplasm]

563. ijo1366_ECOLI_1496_AGMt2pp_nottransport
   H+ [periplasm] + anhgm [periplasm] → H+ [cytosol] + N-Acetyl-D-glucosamine(anhydrous)N-Acetylmuramic acid [cytosol]

564. ijo1366_T_ECOLI_2037_TCYNTtex
   tcynt [extracellular space] ⇌ tcynt [periplasm]

565. ijo1366_T_ECOLI_2047_TSULtex
   tsul [extracellular space] ⇌ tsul [periplasm]

566. ijo1366_T_ECOLI_1637_TSULabcpp
   H2O [cytosol] + ATP [cytosol] + tsul [periplasm] → ADP [cytosol] + Phosphate [cytosol] + H+ [cytosol] + tsul [cytosol]

567. ijo1366_T_ECOLI_1814_GLYALDtex
   glyald [extracellular space] ⇌ glyald [periplasm]

568. ijo1366_T_ECOLI_1815_GLYALDtpp
   glyald [periplasm] ⇌ glyald [cytosol]

569. ijo1366_T_ECOLI_2052_TYRtex
   tyr-L [extracellular space] ⇌ tyr-L [periplasm]

570. ijo1366_T_ECOLI_1886_TYRt2rpp
   H+ [periplasm] + tyr-L [periplasm] ⇌ H+ [cytosol] + L-Tyrosine [cytosol]

571. ijo1366_T_ECOLI_1834_GUAtex
   gua [extracellular space] ⇌ gua [periplasm]

572. ijo1366_T_ECOLI_1836_GUAtpp
   gua [periplasm] ⇌ gua [cytosol]

573. ijo1366_T_ECOLI_1835_GUAt2pp
   H+ [periplasm] + gua [periplasm] → H+ [cytosol] + gua [cytosol]

574. ijo1366_T_ECOLI_1404_2AGPE120tipp
   2agpe120 [periplasm] → 2-Acyl-sn-glycero-3-phosphoethanolamine (n-C12:0) [cytosol]

575. ijo1366_T_ECOLI_1919_INStex
   ins [extracellular space] ⇌ ins [periplasm]

576. ijo1366_T_ECOLI_1847_INSt2rpp
   H+ [periplasm] + ins [periplasm] ⇌ H+ [cytosol] + ins [cytosol]

577. ijo1366_T_ECOLI_1846_INSt2pp
   H+ [periplasm] + ins [periplasm] → H+ [cytosol] + ins [cytosol]

578. ijo1366_T_ECOLI_1482_DALAtex
   ala-D [extracellular space] ⇌ ala-D [periplasm]

579. ijo1366_T_ECOLI_1483_DALAt2pp
   H+ [periplasm] + ala-D [periplasm] → H+ [cytosol] + D-Alanine [cytosol]

580. ijo1366_T_ECOLI_1882_THYMt3pp
   H+ [periplasm] + thym [cytosol] → H+ [cytosol] + thym [periplasm]

581. ijo1366_T_ECOLI_1492_ALLTNtex
   alltn [extracellular space] ⇌ alltn [periplasm]

582. ijo1366_T_ECOLI_1493_ALLTNt2rpp
   H+ [periplasm] + alltn [periplasm] ⇌ H+ [cytosol] + alltn [cytosol]

583. ijo1366_T_ECOLI_1616_PG180abcpp
   H2O [cytosol] + ATP [cytosol] + Phosphatidylglycerol (dioctadecanoyl, n-C18:0) [cytosol] → ADP [cytosol] + Phosphate [cytosol] + H+ [cytosol] + pg180 [periplasm]

584. ijo1366_T_ECOLI_1771_G3PItex
   g3pi [extracellular space] ⇌ g3pi [periplasm]

585. ijo1366_T_ECOLI_1562_G3PIabcpp
   H2O [cytosol] + ATP [cytosol] + g3pi [periplasm] → ADP [cytosol] + Phosphate [cytosol] + H+ [cytosol] + g3pi [cytosol]

586. ijo1366_T_ECOLI_2038_THMtex
   thm [extracellular space] ⇌ thm [periplasm]

587. ijo1366_T_ECOLI_1635_THMabcpp
   H2O [cytosol] + ATP [cytosol] + thm [periplasm] → ADP [cytosol] + Phosphate [cytosol] + H+ [cytosol] + thm [cytosol]

588. ijo1366_T_ECOLI_1462_ACNAMtex
   acnam [extracellular space] ⇌ acnam [periplasm]

589. ijo1366_T_ECOLI_1463_ACNAMt2pp
   H+ [periplasm] + acnam [periplasm] → H+ [cytosol] + acnam [cytosol]

590. ijo1366_T_ECOLI_1980_NMNtex
   nmn [extracellular space] ⇌ nmn [periplasm]

591. ijo1366_T_ECOLI_1899_NMNt7pp
   H2O [cytosol] + nmn [periplasm] → H+ [cytosol] + ribose-5-phosphate [cytosol] + Nicotinamide [cytosol]

592. ijo1366_T_ECOLI_1981_NMNPtpp
   nmn [periplasm] → Nicotinamide ribonucleotide [cytosol]

593. ijo1366_T_ECOLI_1611_PG120abcpp
   H2O [cytosol] + ATP [cytosol] + Phosphatidylglycerol (didodecanoyl, n-C12:0) [cytosol] → ADP [cytosol] + Phosphate [cytosol] + H+ [cytosol] + pg120 [periplasm]

594. ijo1366_T_ECOLI_2059_UDPGLCURtex
   udpglcur [extracellular space] ⇌ udpglcur [periplasm]

595. T_ECOLI_270_DM_5DRIB
   5'-deoxyribose [cytosol] → 5'-deoxyribose [extracellular space]

596. ijo1366_T_ECOLI_2072_XYLtex
   xyl-D [extracellular space] ⇌ xyl-D [periplasm]

597. ijo1366_T_ECOLI_1640_XYLabcpp
   H2O [cytosol] + ATP [cytosol] + xyl-D [periplasm] → ADP [cytosol] + Phosphate [cytosol] + H+ [cytosol] + xyl-D [cytosol]

598. ijo1366_T_ECOLI_1894_XYLt2pp
   H+ [periplasm] + xyl-D [periplasm] → H+ [cytosol] + xyl-D [cytosol]

599. ijo1366_T_ECOLI_1411_2AGPG120tipp
   2agpg120 [periplasm] → 2-Acyl-sn-glycero-3-phosphoglycerol (n-C12:0) [cytosol]

600. ijo1366_T_ECOLI_2004_PHEtex
   phe-L [extracellular space] ⇌ phe-L [periplasm]

601. ijo1366_T_ECOLI_1868_PHEt2rpp
   phe-L [periplasm] + H+ [periplasm] ⇌ L-Phenylalanine [cytosol] + H+ [cytosol]

602. ijo1366_ECOLI_2055_UDCPPtppi_nottransport
   udcpp [periplasm] → Undecaprenylphosphate [cytosol]

603. ijo1366_T_ECOLI_1825_GLYCLTtex
   glyclt [extracellular space] ⇌ glyclt [periplasm]

604. ijo1366_T_ECOLI_1943_MANtex
   man [extracellular space] ⇌ man [periplasm]

605. ijo1366_T_ECOLI_1944_MANptspp
   Phosphoenolpyruvate [cytosol] + man [periplasm] → Pyruvate [cytosol] + man6p [cytosol]

606. ijo1366_T_ECOLI_1698_DDCAtexi
   ddca [extracellular space] → ddca [periplasm]

607. ijo1366_ECOLI_1530_FACOAL120t2pp_nottransport
   ATP [cytosol] + CoA [cytosol] + H+ [periplasm] + ddca [periplasm] → PPi [cytosol] + AMP [cytosol] + H+ [cytosol] + ddcacoa [cytosol]

608. ijo1366_T_ECOLI_1467_ADEtex
   ade [extracellular space] ⇌ ade [periplasm]

609. ijo1366_T_ECOLI_1468_ADEt2rpp
   H+ [periplasm] + ade [periplasm] ⇌ H+ [cytosol] + Adenine [cytosol]

610. ijo1366_T_ECOLI_1733_FE2tex
   fe2 [extracellular space] ⇌ Fe2+ [periplasm]

611. ijo1366_T_ECOLI_1551_FE2abcpp
   H2O [cytosol] + ATP [cytosol] + Fe2+ [periplasm] → ADP [cytosol] + Phosphate [cytosol] + Fe2+ [cytosol] + H+ [cytosol]

612. ijo1366_T_ECOLI_1732_FE2t3pp
   Fe2+ [cytosol] + H+ [periplasm] → Fe2+ [periplasm] + H+ [cytosol]

613. ijo1366_T_ECOLI_1735_FE2t2pp
   Fe2+ [periplasm] + H+ [periplasm] → Fe2+ [cytosol] + H+ [cytosol]

614. ijo1366_T_ECOLI_1734_FE2tpp
   Fe2+ [periplasm] → Fe2+ [cytosol]

615. ijo1366_T_ECOLI_1829_GSNtex
   gsn [extracellular space] ⇌ gsn [periplasm]

616. ijo1366_T_ECOLI_1830_GSNt2pp
   H+ [periplasm] + gsn [periplasm] → H+ [cytosol] + gsn [cytosol]

617. ijo1366_T_ECOLI_2068_XANtex
   xan [extracellular space] ⇌ xan [periplasm]

618. ijo1366_T_ECOLI_1892_XANt2pp
   H+ [periplasm] + xan [periplasm] → H+ [cytosol] + xan [cytosol]

619. ijo1366_T_ECOLI_2069_XANtpp
   xan [periplasm] ⇌ xan [cytosol]

620. ijo1366_T_ECOLI_2054_UACGAMtex
   uacgam [extracellular space] ⇌ uacgam [periplasm]

621. ijo1366_T_ECOLI_1699_DGMPtex
   dgmp [extracellular space] ⇌ dGMP [periplasm]

622. ijo1366_T_ECOLI_1767_G1Ptex
   g1p [extracellular space] ⇌ g1p [periplasm]

623. ijo1366_T_ECOLI_1623_PGP180abcpp
   H2O [cytosol] + ATP [cytosol] + Phosphatidylglycerophosphate (dioctadecanoyl, n-C18:0) [cytosol] → ADP [cytosol] + Phosphate [cytosol] + H+ [cytosol] + pgp180 [periplasm]

624. ijo1366_T_ECOLI_1643_BUTtex
   but [extracellular space] ⇌ but [periplasm]

625. ijo1366_T_ECOLI_1644_BUTt2rpp
   H+ [periplasm] + but [periplasm] ⇌ H+ [cytosol] + but [cytosol]

626. ijo1366_T_ECOLI_1600_PA160abcpp
   H2O [cytosol] + ATP [cytosol] + 1,2-dihexadecanoyl-sn-glycerol 3-phosphate [cytosol] → ADP [cytosol] + Phosphate [cytosol] + H+ [cytosol] + pa160 [periplasm]

627. ijo1366_T_ECOLI_1945_MAN6Ptex
   man6p [extracellular space] ⇌ man6p [periplasm]

628. ijo1366_T_ECOLI_1946_MAN6Pt6_2pp
   2 Phosphate [cytosol] + man6p [periplasm] → 2 Phosphate [periplasm] + man6p [cytosol]

629. ijo1366_T_ECOLI_2013_PROtex
   pro-L [extracellular space] ⇌ pro-L [periplasm]

630. ijo1366_T_ECOLI_1627_PROabcpp
   H2O [cytosol] + ATP [cytosol] + pro-L [periplasm] → ADP [cytosol] + Phosphate [cytosol] + H+ [cytosol] + L-Proline [cytosol]

631. ijo1366_T_ECOLI_2008_PPAtex
   ppa [extracellular space] ⇌ ppa [periplasm]

632. ijo1366_T_ECOLI_2036_TAURtex
   taur [extracellular space] ⇌ taur [periplasm]

633. ijo1366_T_ECOLI_1634_TAURabcpp
   H2O [cytosol] + ATP [cytosol] + taur [periplasm] → ADP [cytosol] + Phosphate [cytosol] + H+ [cytosol] + taur [cytosol]

634. ijo1366_T_ECOLI_1930_LEUtex
   leu-L [extracellular space] ⇌ leu-L [periplasm]

635. ijo1366_T_ECOLI_1578_LEUabcpp
   H2O [cytosol] + ATP [cytosol] + leu-L [periplasm] → ADP [cytosol] + Phosphate [cytosol] + H+ [cytosol] + L-Leucine [cytosol]

636. ijo1366_T_ECOLI_1854_LEUt2rpp
   H+ [periplasm] + leu-L [periplasm] ⇌ H+ [cytosol] + L-Leucine [cytosol]

637. ijo1366_T_ECOLI_1982_NOtex
   no [extracellular space] ⇌ no [periplasm]

638. ijo1366_T_ECOLI_1983_NOtpp
   no [periplasm] ⇌ no [cytosol]

639. ijo1366_T_ECOLI_1409_2AGPE180tipp
   2agpe180 [periplasm] → 2-Acyl-sn-glycero-3-phosphoethanolamine (n-C18:0) [cytosol]

640. ijo1366_T_ECOLI_1669_CPGNtonex
   H+ [periplasm] + cpgn [extracellular space] → H+ [cytosol] + cpgn [periplasm]

641. ijo1366_T_ECOLI_1541_CPGNabcpp
   H2O [cytosol] + ATP [cytosol] + cpgn [periplasm] → ADP [cytosol] + Phosphate [cytosol] + H+ [cytosol] + cpgn [cytosol]

642. ijo1366_T_ECOLI_1715_DTMPtex
   dtmp [extracellular space] ⇌ dtmp [periplasm]

643. ECOLI_1720_ENLIPAtex_nottransport
   enlipa [periplasm] → enlipa [extracellular space]

644. ijo1366_T_ECOLI_1484_ALAtex
   ala-L [extracellular space] ⇌ L-Alanine [periplasm]

645. ijo1366_T_ECOLI_1486_ALAt2pp
   L-Alanine [periplasm] + H+ [periplasm] → L-Alanine [cytosol] + H+ [cytosol]

646. ijo1366_T_ECOLI_1485_ALAabcpp
   H2O [cytosol] + ATP [cytosol] + L-Alanine [periplasm] → ADP [cytosol] + Phosphate [cytosol] + L-Alanine [cytosol] + H+ [cytosol]

647. ijo1366_T_ECOLI_1958_MNtex
   mn2 [extracellular space] ⇌ mn2 [periplasm]

648. ijo1366_T_ECOLI_1959_MN2tpp
   mn2 [periplasm] → Manganese [cytosol]

649. ijo1366_T_ECOLI_1861_MN2t3pp
   Manganese [cytosol] + H+ [periplasm] → mn2 [periplasm] + H+ [cytosol]

650. ijo1366_T_ECOLI_1862_MNt2pp
   mn2 [periplasm] + H+ [periplasm] → Manganese [cytosol] + H+ [cytosol]

651. ijo1366_T_ECOLI_1748_FEOXAMtonex
   H+ [periplasm] + feoxam [extracellular space] → H+ [cytosol] + feoxam [periplasm]

652. ijo1366_T_ECOLI_1558_FEOXAMabcpp
   H2O [cytosol] + ATP [cytosol] + feoxam [periplasm] → ADP [cytosol] + Phosphate [cytosol] + H+ [cytosol] + Generic ferrioxamine-Fe-III [cytosol]

653. ijo1366_T_ECOLI_1808_GLUtex
   glu-L [extracellular space] ⇌ glu-L [periplasm]

654. ijo1366_T_ECOLI_1567_GLUabcpp
   H2O [cytosol] + ATP [cytosol] + glu-L [periplasm] → ADP [cytosol] + Phosphate [cytosol] + L-Glutamate [cytosol] + H+ [cytosol]

655. ijo1366_T_ECOLI_1408_2AGPE161tipp
   2agpe161 [periplasm] → 2-Acyl-sn-glycero-3-phosphoethanolamine (n-C16:1) [cytosol]

656. ijo1366_T_ECOLI_1848_Kt3pp
   H+ [periplasm] + K+ [cytosol] → H+ [cytosol] + k [periplasm]

657. ijo1366_T_ECOLI_1614_PG160abcpp
   H2O [cytosol] + ATP [cytosol] + Phosphatidylglycerol (dihexadecanoyl, n-C16:0) [cytosol] → ADP [cytosol] + Phosphate [cytosol] + H+ [cytosol] + pg160 [periplasm]

658. ijo1366_T_ECOLI_1999_PACALDtex
   pacald [extracellular space] ⇌ pacald [periplasm]

659. ijo1366_T_ECOLI_1867_PACALDt2rpp
   H+ [periplasm] + pacald [periplasm] ⇌ H+ [cytosol] + pacald [cytosol]

660. ijo1366_T_ECOLI_1478_AKGtex
   akg [extracellular space] ⇌ akg [periplasm]

661. ijo1366_T_ECOLI_1479_AKGt2rpp
   akg [periplasm] + H+ [periplasm] ⇌ 2-Oxoglutarate [cytosol] + H+ [cytosol]

662. ijo1366_T_ECOLI_1605_PE140abcpp
   H2O [cytosol] + ATP [cytosol] + Phosphatidylethanolamine (ditetradecanoyl, n-C14:0) [cytosol] → ADP [cytosol] + Phosphate [cytosol] + H+ [cytosol] + pe140 [periplasm]

663. ijo1366_T_ECOLI_1446_ACtex
   ac [extracellular space] ⇌ ac [periplasm]

664. ijo1366_T_ECOLI_2021_RMNtex
   rmn [extracellular space] ⇌ rmn [periplasm]

665. ijo1366_T_ECOLI_1875_RMNtpp
   H+ [periplasm] + rmn [periplasm] → H+ [cytosol] + rmn [cytosol]

666. ijo1366_T_ECOLI_1736_FE3tex
   fe3 [extracellular space] ⇌ fe3 [periplasm]

667. ijo1366_T_ECOLI_1552_FE3abcpp
   H2O [cytosol] + ATP [cytosol] + fe3 [periplasm] → ADP [cytosol] + Phosphate [cytosol] + H+ [cytosol] + fe3 [cytosol]

668. ijo1366_T_ECOLI_1488_ALAALAtex
   alaala [extracellular space] ⇌ alaala [periplasm]

669. ijo1366_T_ECOLI_1489_ALAALAabcpp
   H2O [cytosol] + ATP [cytosol] + alaala [periplasm] → ADP [cytosol] + Phosphate [cytosol] + H+ [cytosol] + alaala [cytosol]

670. ijo1366_T_ECOLI_1960_MNLtex
   mnl [extracellular space] ⇌ mnl [periplasm]

671. ijo1366_T_ECOLI_1961_MNLptspp
   Phosphoenolpyruvate [cytosol] + mnl [periplasm] → Pyruvate [cytosol] + mnl1p [cytosol]

672. ijo1366_T_ECOLI_1661_CO2tex
   co2 [extracellular space] ⇌ co2 [periplasm]

673. ijo1366_T_ECOLI_1399_23CUMPtex
   23cump [extracellular space] ⇌ 23cump [periplasm]

674. ijo1366_ECOLI_1498_AGM4Pt2pp_nottransport
   H+ [periplasm] + anhgm4p [periplasm] → H+ [cytosol] + anhgm4p [cytosol]

675. ijo1366_T_ECOLI_1694_DCAtex
   dca [extracellular space] ⇌ dca [periplasm]

676. ijo1366_ECOLI_1529_FACOAL100t2pp_nottransport
   ATP [cytosol] + CoA [cytosol] + H+ [periplasm] + dca [periplasm] → PPi [cytosol] + AMP [cytosol] + H+ [cytosol] + Decanoyl-CoA [cytosol]

677. ijo1366_T_ECOLI_1454_ACGAL1Ptex
   acgal1p [extracellular space] ⇌ acgal1p [periplasm]

678. ijo1366_T_ECOLI_1768_G3PCtex
   g3pc [extracellular space] ⇌ g3pc [periplasm]

679. ijo1366_T_ECOLI_1559_G3PCabcpp
   H2O [cytosol] + ATP [cytosol] + g3pc [periplasm] → ADP [cytosol] + Phosphate [cytosol] + H+ [cytosol] + g3pc [cytosol]

680. ijo1366_T_ECOLI_1500_ARBtex
   arab-L [extracellular space] ⇌ arab-L [periplasm]

681. ijo1366_T_ECOLI_1502_ARBt2rpp
   H+ [periplasm] + arab-L [periplasm] ⇌ H+ [cytosol] + arab-L [cytosol]

682. ijo1366_T_ECOLI_1499_ARBt3ipp
   H+ [periplasm] + arab-L [cytosol] → H+ [cytosol] + arab-L [periplasm]

683. ijo1366_T_ECOLI_1501_ARBabcpp
   H2O [cytosol] + ATP [cytosol] + arab-L [periplasm] → ADP [cytosol] + Phosphate [cytosol] + H+ [cytosol] + arab-L [cytosol]

684. T_ECOLI_1503_ARBTNtonex
   H+ [periplasm] + arbtn [extracellular space] → H+ [cytosol] + arbtn [periplasm]

685. T_ECOLI_1504_ARBTNabcpp
   H2O [cytosol] + ATP [cytosol] + arbtn [periplasm] → ADP [cytosol] + Phosphate [cytosol] + H+ [cytosol] + arbtn [cytosol]

686. ijo1366_T_ECOLI_1449_ACACtex
   acac [extracellular space] ⇌ acac [periplasm]

687. ijo1366_T_ECOLI_1450_ACACt2pp
   H+ [periplasm] + acac [periplasm] ⇌ H+ [cytosol] + acac [cytosol]

688. ijo1366_T_ECOLI_1601_PA161abcpp
   H2O [cytosol] + ATP [cytosol] + 1,2-dihexadec-9-enoyl-sn-glycerol 3-phosphate [cytosol] → ADP [cytosol] + Phosphate [cytosol] + H+ [cytosol] + pa161 [periplasm]

689. ijo1366_T_ECOLI_1518_ASPtex
   asp-L [extracellular space] ⇌ asp-L [periplasm]

690. ijo1366_T_ECOLI_1520_ASPt2_3pp
   asp-L [periplasm] + 3 H+ [periplasm] → L-Aspartate [cytosol] + 3 H+ [cytosol]

691. ijo1366_ASPt2pp_copy2
   asp-L [periplasm] + H+ [periplasm] ⇌ L-Aspartate [cytosol] + H+ [cytosol]

692. ijo1366_T_ECOLI_1522_ASPt2pp
   asp-L [periplasm] + H+ [periplasm] → L-Aspartate [cytosol] + H+ [cytosol]

693. ijo1366_T_ECOLI_1519_ASPt2_2pp
   asp-L [periplasm] + 2 H+ [periplasm] → L-Aspartate [cytosol] + 2 H+ [cytosol]

694. ijo1366_T_ECOLI_1521_ASPabcpp
   H2O [cytosol] + ATP [cytosol] + asp-L [periplasm] → ADP [cytosol] + Phosphate [cytosol] + L-Aspartate [cytosol] + H+ [cytosol]

695. T_ECOLI_1953_METSOX1tex
   metsox-S-L [extracellular space] ⇌ metsox-S-L [periplasm]

696. T_ECOLI_1590_METSOX1abcpp
   H2O [cytosol] + ATP [cytosol] + metsox-S-L [periplasm] → ADP [cytosol] + Phosphate [cytosol] + H+ [cytosol] + metsox-S-L [cytosol]

697. ijo1366_T_ECOLI_1620_PGP141abcpp
   H2O [cytosol] + ATP [cytosol] + Phosphatidylglycerophosphate (ditetradec-7-enoyl, n-C14:1) [cytosol] → ADP [cytosol] + Phosphate [cytosol] + H+ [cytosol] + pgp141 [periplasm]

698. ijo1366_T_ECOLI_1923_D_LACtex
   D-Lactate [extracellular space] ⇌ lac-D [periplasm]

699. ijo1366_T_ECOLI_1850_D_LACt2pp
   H+ [periplasm] + lac-D [periplasm] ⇌ H+ [cytosol] + lac-D [cytosol]

700. ijo1366_T_ECOLI_1431_34dhpactex
   34dhpac [extracellular space] ⇌ 34dhpac [periplasm]

701. ijo1366_T_ECOLI_1679_CUtex
   cu [extracellular space] ⇌ cu [periplasm]

702. ijo1366_T_ECOLI_1386_12DGR180tipp
   12dgr180 [periplasm] → 1,2-Diacyl-sn-glycerol (dioctadecanoyl, n-C18:0) [cytosol]

703. ijo1366_T_ECOLI_1405_2AGPE140tipp
   2agpe140 [periplasm] → 2-Acyl-sn-glycero-3-phosphoethanolamine (n-C14:0) [cytosol]

704. ijo1366_T_ECOLI_1645_BUTSO3tex
   butso3 [extracellular space] ⇌ butso3 [periplasm]

705. ijo1366_T_ECOLI_1523_BUTSO3abcpp
   H2O [cytosol] + ATP [cytosol] + butso3 [periplasm] → ADP [cytosol] + Phosphate [cytosol] + H+ [cytosol] + Butanesulfonate [cytosol]

706. ijo1366_T_ECOLI_1716_DUMPtex
   dump [extracellular space] ⇌ dump [periplasm]

707. ijo1366_T_ECOLI_1993_OCDCAtexi
   ocdca [extracellular space] → ocdca [periplasm]

708. ijo1366_ECOLI_1534_FACOAL180t2pp_nottransport
   ATP [cytosol] + CoA [cytosol] + H+ [periplasm] + ocdca [periplasm] → PPi [cytosol] + AMP [cytosol] + H+ [cytosol] + stcoa [cytosol]

709. ijo1366_T_ECOLI_2042_THMDtex
   thymd [extracellular space] ⇌ thymd [periplasm]

710. ijo1366_T_ECOLI_1883_THMDt2pp
   H+ [periplasm] + thymd [periplasm] → H+ [cytosol] + thymd [cytosol]

711. ijo1366_T_ECOLI_1884_THMDt2rpp
   H+ [periplasm] + thymd [periplasm] ⇌ H+ [cytosol] + thymd [cytosol]

712. 3-hydroxypropionate transport via diffusion (extracellular to periplasm)
   3-Hydroxypropanoate; C01013 [extracellular space] ⇌ 3-Hydroxypropanoate; C01013 [periplasm]

713. 3-hydroxypropionate transport via proton symport (periplasm)
   H+ [cytosol] + 3hpp [cytosol] → 3-Hydroxypropanoate; C01013 [periplasm] + H+ [periplasm]

714. 5-Methylthio-D-ribose transport via proton diffusion (extracellular to periplasm)
   5-Methylthio-D-ribose; C03089 [extracellular space] ⇌ 5-Methylthio-D-ribose; C03089 [periplasm]

715. 5-Methylthio-D-ribose transport via proton symport (periplasm)
   H+ [cytosol] + 5mtr [cytosol] → 5-Methylthio-D-ribose; C03089 [periplasm] + H+ [periplasm]

716. Arabinose modified core oligosaccharide lipid A transport via ABC system (periplasm to extracellular)
   H2O [cytosol] + ATP [cytosol] + acolipa [periplasm] → ADP [cytosol] + Phosphate [cytosol] + H+ [cytosol] + acolipa [extracellular space]

717. Aerobactin transport via ton system (extracellular)
   H+ [periplasm] + Aerobactin [extracellular space] → H+ [cytosol] + Aerobactin [periplasm]

718. Aerobactin transport via ABC system (periplasm)
   H2O [cytosol] + ATP [cytosol] + Aerobactin [periplasm] → ADP [cytosol] + Phosphate [cytosol] + H+ [cytosol] + Aerobactin [cytosol]

719. Arbutin transport via diffusion (extracellular to periplasm)
   Arbutin; C06186 [extracellular space] → Arbutin; C06186 [periplasm]

720. Arbutin transport via PEP:Pyr PTS (periplasm)
   Phosphoenolpyruvate [cytosol] + Arbutin; C06186 [periplasm] → Pyruvate [cytosol] + arbt6p [cytosol]

721. Biotin transport via diffusion (extracellular to periplasm)
   Biotin; C00120 [extracellular space] ⇌ Biotin; C00120 [periplasm]

722. Biotin transport via proton symport (periplasm)
   H+ [periplasm] + Biotin; C00120 [periplasm] → H+ [cytosol] + btn [cytosol]

723. Chitobiose transport via diffusion (extracellular to periplasm)
   N,N'-diacetylchitobiose; C01674 [extracellular space] ⇌ N,N'-diacetylchitobiose; C01674 [periplasm]

724. Chitobiose transport via PEP:Pyr PTS (periplasm)
   Phosphoenolpyruvate [cytosol] + N,N'-diacetylchitobiose; C01674 [periplasm] → Pyruvate [cytosol] + Diacetylchitobiose-6-phosphate [cytosol]

725. Chloride (Cl-1) transport via diffusion (extracellular to periplasm)
   Chloride; C00698 [extracellular space] ⇌ Chloride; C00698 [periplasm]

726. Chloride transport out via proton antiport (2:1) (periplasm)
   H+ [cytosol] + 2 Chloride; C00698 [periplasm] → H+ [periplasm] + 2 cl [cytosol]

727. Core oligosaccharide lipid A diphosphate transport via ABC system (periplasm to extracellular)
   H2O [cytosol] + ATP [cytosol] + Core oligosaccharide lipid A diphosphate [periplasm] → ADP [cytosol] + Phosphate [cytosol] + H+ [cytosol] + Core oligosaccharide lipid A diphosphate [extracellular space]

728. Enterobacterial common antigen (x4) core oligosaccharide lipid A transport via ABC system (periplasm to extracellular)
   H2O [cytosol] + ATP [cytosol] + eca4colipa [periplasm] → ADP [cytosol] + Phosphate [cytosol] + H+ [cytosol] + eca4colipa [extracellular space]

729. Phosphoethanolamine lipid A transport via ABC system (periplasm to extracellular)
   H2O [cytosol] + ATP [cytosol] + enlipa [periplasm] → ADP [cytosol] + Phosphate [cytosol] + H+ [cytosol] + enlipa [extracellular space]

730. Fe(III)hydroxamate unloaded secretion
   H+ [periplasm] + fe3hox-un [cytosol] → H+ [cytosol] + fe3hox-un [periplasm]

731. Ferrichrome (minus Fe) secretion (to periplasm)
   H+ [periplasm] + fecrm-un [cytosol] → H+ [cytosol] + fecrm-un [periplasm]

732. Ferroxamine (minus Fe3) secretion (to periplasm)
   H+ [periplasm] + feoxam-un [cytosol] → H+ [cytosol] + feoxam-un [periplasm]

733. L-galactonate transport via diffusion (extracellular to periplasm)
   L-Galactonate; C15930 [extracellular space] ⇌ L-Galactonate; C15930 [periplasm]

734. L-galactonate transport via proton symport (periplasm)
   H+ [periplasm] + L-Galactonate; C15930 [periplasm] → H+ [cytosol] + galctn-L [cytosol]

735. L-alanyl-D-glutamate transport via diffusion (extracellular to periplasm)
   L-alanine-D-glutamate [extracellular space] ⇌ L-alanine-D-glutamate [periplasm]

736. L-alanyl-D-glutamate transport in via proton symport (periplasm)
   H+ [periplasm] + L-alanine-D-glutamate [periplasm] → H+ [cytosol] + L-alanine-D-glutamate [cytosol]

737. L-alanyl-L-glutamate transport via diffusion (extracellular to periplasm)
   L-alanine-L-glutamate [extracellular space] ⇌ L-alanine-L-glutamate [periplasm]

738. L-alanyl-L-glutamate transport in via proton symport (periplasm)
   H+ [periplasm] + L-alanine-L-glutamate [periplasm] → H+ [cytosol] + L-alanine-L-glutamate [cytosol]

739. Lipoate transport via diffusion (extracellular to periplasm)
   Lipoate; C00725 [extracellular space] ⇌ Lipoate; C00725 [periplasm]

740. Lipoate transport via proton symport (periplasm)
   H+ [periplasm] + Lipoate; C00725 [periplasm] → H+ [cytosol] + lipoate [cytosol]

741. Methanol transport via diffusion (extracellular to periplasm)
   Methanol; C00132 [extracellular space] ⇌ Methanol; C00132 [periplasm]

742. Methanol reversible transport via diffusion (periplasm)
   Methanol; C00132 [periplasm] ⇌ meoh [cytosol]

743. L-methionine S-oxide diffusion (extracellular)
   metsox_S__L_e; L-Methionine Sulfoxide [extracellular space] ⇌ metsox_S__L_p; L-Methionine Sulfoxide [periplasm]

744. L-methionine S-oxide transport via ABC system (periplasm)
   H2O [cytosol] + ATP [cytosol] + metsox_S__L_p; L-Methionine Sulfoxide [periplasm] → ADP [cytosol] + Phosphate [cytosol] + H+ [cytosol] + metsox-S-L [cytosol]

745. Murein polymerizing transglycosylase
   2 uaagmda [cytosol] → 2 H+ [cytosol] + 2 udcpdp [cytosol] + murein5p5p [periplasm]

746. Pyridoxamine transport via diffusion (extracellular)
   Pyridoxamine; C00534 [extracellular space] ⇌ Pyridoxamine; C00534 [periplasm]

747. Pyridoxamine import
   Pyridoxamine; C00534 [periplasm] → pydam [cytosol]

748. Pyridoxine transport via diffusion (extracellular)
   Pyridoxine; C00314 [extracellular space] ⇌ Pyridoxine; C00314 [periplasm]

749. Pyridoxine import
   Pyridoxine; C00314 [periplasm] → pydxn [cytosol]

750. Pyridoxal transport via diffusion (extracellular)
   Pyridoxal; C00250 [extracellular space] ⇌ Pyridoxal; C00250 [periplasm]

751. Pyridoxal import
   Pyridoxal; C00250 [periplasm] → pydx [cytosol]

752. Quinate transport via diffusion (extracellular to periplasm)
   Quinate; C00296 [extracellular space] ⇌ Quinate; C00296 [periplasm]

753. Quinate transport (periplasm)
   Quinate; C00296 [periplasm] ⇌ quin [cytosol]

754. D-tartrate transport via diffusion (extracellular to periplasm)
   D-tartrate; C02107 [extracellular space] ⇌ D-tartrate; C02107 [periplasm]

755. D-tartrate transport via proton symport (3 H) (periplasm)
   3 H+ [periplasm] + D-tartrate; C02107 [periplasm] → 3 H+ [cytosol] + tartr-D [cytosol]

756. ijo1366_T_ECOLI_1526_CD2abcpp
   H2O [cytosol] + ATP [cytosol] + cd2 [cytosol] → ADP [cytosol] + Phosphate [cytosol] + H+ [cytosol] + cd2 [periplasm]

757. ijo1366_T_ECOLI_1653_CD2tpp
   cd2 [periplasm] → cd2 [cytosol]

758. ijo1366_T_ECOLI_1651_CD2t3pp
   H+ [periplasm] + cd2 [cytosol] → H+ [cytosol] + cd2 [periplasm]

759. ijo1366_T_ECOLI_1672_CRNt8pp
   crn [periplasm] + crn-D [cytosol] → crn [cytosol] + crn-D [periplasm]

760. ijo1366_T_ECOLI_1542_CRNDabcpp
   H2O [cytosol] + ATP [cytosol] + crn-D [periplasm] → ADP [cytosol] + Phosphate [cytosol] + H+ [cytosol] + crn-D [cytosol]

761. ijo1366_T_ECOLI_1670_CRNDt2rpp
   H+ [periplasm] + crn-D [periplasm] ⇌ H+ [cytosol] + crn-D [cytosol]

762. Chloramphenicol transport via diffusion (extracellular to periplasm)
   Chloramphenicol; C00918 [extracellular space] ⇌ Chloramphenicol; C00918 [periplasm]

763. Chloramphenicol transport via TolC system
   H+ [periplasm] + Chloramphenicol; C00918 [periplasm] → H+ [cytosol] + Chloramphenicol; C00918 [extracellular space]

764. Doxorubicin transport via diffusion (extracellular to periplasm)
   Doxorubicin; C01661 [extracellular space] ⇌ Doxorubicin; C01661 [periplasm]

765. Doxorubicin transport via TolC system
   H+ [periplasm] + Doxorubicin; C01661 [periplasm] → H+ [cytosol] + Doxorubicin; C01661 [extracellular space]

766. Fusidic acid transport via diffusion (extracellular to periplasm)
   Fusidic acid; C06694 [extracellular space] ⇌ Fusidic acid; C06694 [periplasm]

767. Fusidic acid transport via TolC system
   H+ [periplasm] + Fusidic acid; C06694 [periplasm] → H+ [cytosol] + Fusidic acid; C06694 [extracellular space]

768. Minocycline transport via diffusion (extracellular to periplasm)
   Minocycline; C07225 [extracellular space] ⇌ Minocycline; C07225 [periplasm]

769. Minocycline transport via TolC system
   H+ [periplasm] + Minocycline; C07225 [periplasm] → H+ [cytosol] + Minocycline; C07225 [extracellular space]

770. Novobiocin transport via diffusion (extracellular to periplasm)
   Novobiocin; C05080 [extracellular space] ⇌ Novobiocin; C05080 [periplasm]

771. Novobiocin transport via TolC system
   H+ [periplasm] + Novobiocin; C05080 [periplasm] → H+ [cytosol] + Novobiocin; C05080 [extracellular space]

772. Rifampin transport via diffusion (extracellular to periplasm)
   Rifampin; C06688 [extracellular space] ⇌ Rifampin; C06688 [periplasm]

773. Rifampin transport via TolC system
   H+ [periplasm] + Rifampin; C06688 [periplasm] → H+ [cytosol] + Rifampin; C06688 [extracellular space]

774. Tetracycline transport via diffusion (extracellular to periplasm)
   Tetracycline; C06570 [extracellular space] ⇌ Tetracycline; C06570 [periplasm]

775. Tetracycline transport via TolC system
   H+ [periplasm] + Tetracycline; C06570 [periplasm] → H+ [cytosol] + Tetracycline; C06570 [extracellular space]